phosphatidylcholine biosynthesis I in an organism or community that the file does not name
Subsystem of GCA_900447045.1 (dienerlab/2026_strain_course), a genome-scale metabolic model of an organism or community that the file does not name. It holds 7 reactions and 3 genes.

1. ATP:choline phosphotransferase, EC 2.7.1.32
   ATP + Choline → H+ + ADP + Phosphocholine  (cytosol)
   Genes: UAWH01000005_1_144

2. CTP:choline-phosphate cytidylyltransferase, EC 2.7.7.15
   CTP + Phosphocholine ⇌ PPi + CDPcholine  (cytosol)
   Genes: UAWH01000005_1_144 or UAWH01000005_1_146

3. CDP-choline:1,2-diacyl-sn-glycerol cholinephosphotransferase, EC 2.7.8.2
   CDPcholine + 1,2-Diacyl-sn-glycerol → H+ + CMP + Lecithin  (cytosol)
   Genes: UAWH01000005_1_551

4. CDP-choline:1-alkyl-2-acetylglycerol cholinephosphotransferase, EC 2.7.8.2
   CDPcholine + 1-Alkyl-2-acetyl-sn-glycerol ⇌ H+ + CMP + 2-Acetyl-1-alkyl-sn-glycero-3-phosphocholine  (cytosol)
   Genes: UAWH01000005_1_551

5. rxn07266, EC 2.7.8.2
   CDPcholine + 1-Alkyl-2-acylglycerol ⇌ H+ + CMP + 1-Radyl-2-acyl-sn-glycero-3-phosphocholine  (cytosol)
   Genes: UAWH01000005_1_551

6. CTP:choline-phosphate cytidylyltransferase, EC 2.7.7.15
   CTP + 2-Trimethylaminoethylphosphonate ⇌ PPi + CMP-2-trimethylaminoethylphosphonate  (cytosol)
   Genes: UAWH01000005_1_144 or UAWH01000005_1_146

7. CMP-N-trimethyl-2-aminoethylphosphonate:1,2-diacylglycerol cholinephosphotransferase, EC 2.7.8.2
   CMP-2-trimethylaminoethylphosphonate + 1,2-Diacyl-sn-glycerol ⇌ H+ + CMP + Diacylglyceryl-2-trimethylaminoethylphosphonate  (cytosol)
   Genes: UAWH01000005_1_551